The Consensus Genome-Scale Metabolic Model of Yeast (hongzhonglu/digital_cell_course): Glycolysis / gluconeogenesis
Organism: Saccharomyces cerevisiae S288C
31 reactions and 42 genes.

- acetaldehyde + H+ + NADH => ethanol + NAD in the mitochondrion. mitochondrial alcohol dehydrogenase (EC 1.1.1.1), encoded by ADH4 [YGL256W] or ADH3 [YMR083W]. PMID 12499363.
- acetaldehyde + H2O + NAD => acetate + 2 H+ + NADH in the mitochondrion. aldehyde dehydrogenase (acetylaldehyde, NAD) (EC 1.2.1.5), encoded by ALD4 [YOR374W]. PMID 15256563.
- D-fructose 1-phosphate <=> D-glyceraldehyde + dihydroxyacetone phosphate in the cytoplasm. D-fructose 1-phosphate D-glyceraldehyde-3-phosphate-lyase (EC 4.1.2.13), encoded by FBA1 [YKL060C].
- D-fructose 1,6-bisphosphate <=> dihydroxyacetone phosphate + glyceraldehyde 3-phosphate in the cytoplasm. fructose-bisphosphate aldolase (EC 4.1.2.13), encoded by FBA1 [YKL060C]. PMID 8435847.
- sedoheptulose 1,7-bisphosphate <=> D-erythrose 4-phosphate + dihydroxyacetone phosphate in the cytoplasm. sedoheptulose 1,7-bisphosphate D-glyceraldehyde-3-phosphate-lyase (EC 4.1.2.13), encoded by FBA1 [YKL060C].
- dihydroxyacetone phosphate <=> glyceraldehyde 3-phosphate in the cytoplasm. triose-phosphate isomerase (EC 5.3.1.1), encoded by TPI1 [YDR050C]. PMID 6759603.
- glyceraldehyde 3-phosphate + NAD + phosphate <=> 1,3-bisphospho-D-glycerate + H+ + NADH in the cytoplasm. glyceraldehyde-3-phosphate dehydrogenase (EC 1.2.1.12), encoded by TDH3 [YGR192C] or TDH1 [YJL052W] or TDH2 [YJR009C]. PMID 3905788.
- 1,3-bisphospho-D-glycerate <=> 2,3-bisphospho-D-glyceric acid + H+ in the cytoplasm. diphosphoglyceromutase (EC 5.4.2.11), encoded by GPM1 [YKL152C]. PMID 6313356.
- 1,3-bisphospho-D-glycerate + ADP <=> 3-phosphonato-D-glycerate(3-) + ATP in the cytoplasm. phosphoglycerate kinase (EC 2.7.2.3), encoded by PGK1 [YCR012W]. PMID 6347186.
- 3-phosphonato-D-glycerate(3-) <=> 2-phospho-D-glyceric acid in the cytoplasm. phosphoglycerate mutase (EC 5.4.2.11), encoded by YOR283W or GPM1 [YKL152C]. PMID 3033435.
- 2-phospho-D-glyceric acid <=> H2O + phosphoenolpyruvate in the cytoplasm. enolase (EC 4.2.1.11), encoded by ERR2 [YPL281C] or ENO1 [YGR254W] or ENO2 [YHR174W] or ERR3 [YMR323W] or ERR1 [YOR393W]. PMID 7520111.
- ADP + H+ + phosphoenolpyruvate => ATP + pyruvate in the cytoplasm. pyruvate kinase (EC 2.7.1.40), encoded by CDC19 [YAL038W] or PYK2 [YOR347C]. PMID 6185493.
- H+ + pyruvate => acetaldehyde + CO2 in the cytoplasm. pyruvate decarboxylase (EC 4.1.1.-, 4.1.1.1, 4.1.1.43, 4.1.1.74), encoded by PDC6 [YGR087C] or PDC1 [YLR044C] or PDC5 [YLR134W].
- acetaldehyde + H2O + NADP(+) => acetate + 2 H+ + NADPH in the cytoplasm. aldehyde dehydrogenase (acetaldehyde, NADP) (EC 1.2.1.4), encoded by ALD6 [YPL061W]. PMID 15256563.
- acetaldehyde + H+ + pyruvate => (R)-acetoin + CO2 in the cytoplasm. pyruvate decarboxylase (acetoin-forming) (EC 4.1.1.-, 4.1.1.1, 4.1.1.43, 4.1.1.74), encoded by PDC6 [YGR087C] or PDC1 [YLR044C] or PDC5 [YLR134W]. PMID 12902239.
- acetaldehyde + H+ + NADH => ethanol + NAD in the cytoplasm. alcohol dehydrogenase, (acetaldehyde to ethanol) (EC 1.1.1.1), encoded by ADH5 [YBR145W] or ADH1 [YOL086C]. PMID 12499363.
- ethanol + NAD => acetaldehyde + H+ + NADH in the cytoplasm. alcohol dehydrogenase (ethanol to acetaldehyde) (EC 1.1.1.1), encoded by ADH2 [YMR303C]. PMID 12702265.
- acetaldehyde + H2O + NAD => acetate + 2 H+ + NADH in the cytoplasm. acetaldehyde dehydrogenase (EC 1.2.1.3), encoded by HFD1 [YMR110C] or ALD2 [YMR170C] or ALD5 [YER073W] or ALD4 [YOR374W]. MetaNetX ID curated (PR #220) | KEGG ID curated (PR #220) | model.S(601,851) curated (PR #222)
- ATP + D-fructose => ADP + D-fructose 6-phosphate + H+ in the cytoplasm. hexokinase (D-fructose:ATP) (EC 2.7.1.1), encoded by NGK1 [YLR446W] or HXK1 [YFR053C] or HXK2 [YGL253W].
- D-glucose 6-phosphate <=> D-fructose 6-phosphate in the cytoplasm. glucose-6-phosphate isomerase (EC 5.3.1.9), encoded by PGI1 [YBR196C]. PMID 8435847. alternative MetaNetX ID MNXR130328 (PR #220)
- ATP + D-fructose 6-phosphate => ADP + D-fructose 1,6-bisphosphate + H+ in the cytoplasm. phosphofructokinase (EC 2.7.1.11), encoded by PFK1 [YGR240C] and PFK2 [YMR205C]. PMID 3007939.
- ATP + D-glucose => ADP + D-glucose 6-phosphate + H+ in the cytoplasm. hexokinase (D-glucose:ATP) (EC 2.7.1.1, 2.7.1.2), encoded by NGK1 [YLR446W] or GLK1 [YCL040W] or HXK1 [YFR053C] or HXK2 [YGL253W] or EMI2 [YDR516C]. PMID 6394965.
- ATP + D-mannose => ADP + D-mannose 6-phosphate + H+ in the cytoplasm. hexokinase (D-mannose:ATP) (EC 2.7.1.1), encoded by NGK1 [YLR446W] or HXK1 [YFR053C] or HXK2 [YGL253W].
- CoA + NAD + pyruvate => acetyl-CoA + CO2 + NADH in the mitochondrion. pyruvate dehydrogenase (EC 1.2.4.1, 1.8.1.4, 2.3.1.12), encoded by PDB1 [YBR221C] and PDA1 [YER178W] and LPD1 [YFL018C] and PDX1 [YGR193C] and LAT1 [YNL071W]. PMID 8433986.
- ATP + D-fructose => ADP + H+ + beta-D-Fructose 6-phosphate in the cytoplasm. ATP:D-fructose 6-phosphotransferase (EC 2.7.1.1), encoded by NGK1 [YLR446W]. added after new annotation (PR #142)
- ATP + beta-D-Glucose => ADP + H+ + beta-D-Glucose 6-phosphate in the cytoplasm. ATP:beta-D-glucose 6-phosphotransferase (EC 2.7.1.1), encoded by NGK1 [YLR446W]. added after new annotation (PR #142)
- ATP + alpha-D-Glucose => ADP + H+ + alpha-D-Glucose 6-phosphate in the cytoplasm. ATP:alpha-D-glucose 6-phosphotransferase (EC 2.7.1.1), encoded by NGK1 [YLR446W]. added after new annotation (PR #142)
- ATP + D-Glucosamine => ADP + alpha-D-glucosamine 6-phosphate + H+ in the cytoplasm. ATP:D-glucosamine 6-phosphotransferase (EC 2.7.1.1), encoded by NGK1 [YLR446W]. added after new annotation (PR #142)
- ATP + beta-D-Fructose => ADP + H+ + beta-D-Fructose 6-phosphate in the cytoplasm. ATP:D-fructose 6-phosphotransferase (EC 2.7.1.1), encoded by NGK1 [YLR446W]. added after new annotation (PR #142)
- ATP + sedoheptulose 7-phosphate => ADP + H+ + sedoheptulose 1,7-bisphosphate in the cytoplasm. phosphofructokinase (s7p) (EC 2.7.1.11), encoded by PFK1 [YGR240C] and PFK2 [YMR205C].
- H2O + sedoheptulose 1,7-bisphosphate => phosphate + sedoheptulose 7-phosphate in the cytoplasm. sedoheptulose bisphosphatase (EC 3.1.3.37), encoded by SHB17 [YKR043C]. PMID 21663798, 22672422. model.S(610,855) curated (PR #222)

Genes: ADH2, ADH4, ADH3, ALD6, ALD4, FBA1, GPM1, ERR2, ENO1, ENO2, ERR3, ERR1, PGI1, TDH3, TDH1, TDH2, NGK1, HXK1, HXK2, GLK1, EMI2, PFK1, PFK2, PGK1, YOR283W, PDC6, PDC1, PDC5, PDB1, PDA1, LPD1, PDX1, LAT1, CDC19, PYK2, TPI1, ADH5, ADH1, HFD1, ALD2, ALD5, SHB17